# Cardiolipin Biosynthesis CL(8:0/10:0/i-14:0/22:0) (SMP0228405)

Organism: Homo sapiens
Category: Metabolite Pathway / Metabolic

## Description
Cardiolipin (CL) is an important component of the inner mitochondrial membrane where it constitutes about 20% of the total lipid composition. It is essential for the optimal function of numerous enzymes that are involved in mitochondrial energy metabolism (Wikipedia). Cardiolipin biosynthesis occurs mainly in the mitochondria, but there also exists an alternative synthesis route for CDP-diacylglycerol that takes place in the endoplasmic reticulum. This second route may supplement this pathway. All membrane-localized enzymes are coloured dark green in the image. First, dihydroxyacetone phosphate (or glycerone phosphate) from glycolysis is used by the cytosolic enzyme glycerol-3-phosphate dehydrogenase [NAD(+)] to synthesize sn-glycerol 3-phosphate. Second, the mitochondrial outer membrane enzyme glycerol-3-phosphate acyltransferase esterifies an acyl-group to the sn-1 position of sn-glycerol 3-phosphate to form 1-acyl-sn-glycerol 3-phosphate (lysophosphatidic acid or LPA). Third, the enzyme 1-acyl-sn-glycerol-3-phosphate acyltransferase converts LPA into phosphatidic acid (PA or 1,2-diacyl-sn-glycerol 3-phosphate) by esterifying an acyl-group to the sn-2 position of the glycerol backbone. PA is then transferred to the inner mitochondrial membrane to continue cardiolipin synthesis. Fourth, magnesium-dependent phosphatidate cytidylyltransferase catalyzes the conversion of PA into CDP-diacylglycerol. Fifth, CDP-diacylglycerol--glycerol-3-phosphate 3-phosphatidyltransferase synthesizes phosphatidylglycerophosphate (PGP). Sixth, phosphatidylglycerophosphatase and protein-tyrosine phosphatase dephosphorylates PGP to form phosphatidylglycerol (PG). Last, cardiolipin synthase catalyzes the synthesis of cardiolipin by transferring a phosphatidyl group from a second CDP-diacylglycerol to PG. It requires a divalent metal cation cofactor.

## Reactions among these elements
1. Dihydroxyacetone phosphate + NADH => Glycerol 3-phosphate + NAD; catalyst: Glycerol-3-phosphate dehydrogenase [NAD(+)], cytoplasmic (GPD1)
2. Octanoyl-CoA + Glycerol 3-phosphate => Coenzyme A + LysoPA(8:0/0:0); catalyst: Glycerol-3-phosphate acyltransferase (GPAM)

## Proteins
Glycerol-3-phosphate dehydrogenase [NAD(+)], cytoplasmic (GPD1, P21695); 1-Acyl-sn-glycerol-3-phosphate acyltransferase epsilon (AGPAT5, Q9NUQ2); Phosphatidate cytidylyltransferase 2 (CDS2, O95674); CDP-diacylglycerol--glycerol-3-phosphate 3-phosphatidyltransferase, mitochondrial (PGS1, Q32NB8); Phosphatidylglycerophosphatase and protein-tyrosine phosphatase 1 (PTPMT1, Q8WUK0); Cardiolipin synthase (CRLS1, Q9UJA2); Glycerol-3-phosphate acyltransferase

## Genes in the diagram
GPAM

## Metabolites
Coenzyme A; Cytidine monophosphate; Cytidine triphosphate; Decanoyl-CoA; Dihydroxyacetone phosphate; Glycerol 3-phosphate; Hydrogen Ion; LysoPA(8:0/0:0); NAD; NADH; Octanoyl-CoA; PA(8:0/10:0); PG(16:0/16:0); Phosphate; Pyrophosphate; Water

## References
PMID 16678169, PMID 21173190, PMID 22409430, PMID 18238778, PMID 16460752, PMID 24549054, PMID 7772607, PMID 14702039, PMID 17974005